Lipopolysaccharide biosynthesis - Xanthomonas sp. CFBP 8443
KEGG pathway xaf00540
Organism: Xanthomonas sp. CFBP 8443 (Prokaryotes > Bacteria > other Gammaproteobacteria > Xanthomonas)
Derived from the reference map by orthology, which does not show that the pathway is active here.
Only part of this genome's gene assignments is listed here.
Class: Metabolism > Glycan biosynthesis and metabolism

[KDO2-lipid A biosynthesis, Raetz pathway, LpxL-LpxM type (module M00060, partly present)]
Step 1: UDP-N-acetyl-alpha-D-glucosamine => UDP-3-O-(3-hydroxytetradecanoyl)-N-acetylglucosamine. (3R)-3-Hydroxytetradecanoyl-[acyl-carrier protein] + UDP-N-acetyl-alpha-D-glucosamine <=> Acyl-carrier protein + UDP-3-O-(3-hydroxytetradecanoyl)-N-acetylglucosamine (R04567, EC 2.3.1.129). Catalysed by UDP-N-acetylglucosamine acyltransferase: lpxA (NUG20_13965).
Step 2: UDP-3-O-(3-hydroxytetradecanoyl)-N-acetylglucosamine => UDP-3-O-(3-hydroxytetradecanoyl)-D-glucosamine. UDP-3-O-(3-hydroxytetradecanoyl)-N-acetylglucosamine + H2O <=> UDP-3-O-(3-hydroxytetradecanoyl)-D-glucosamine + Acetate (R04587, EC 3.5.1.108). Catalysed by UDP-3-O-[3-hydroxymyristoyl] N-acetylglucosamine deacetylase: lpxC (NUG20_04645).
Step 3: UDP-3-O-(3-hydroxytetradecanoyl)-D-glucosamine => UDP-2,3-bis(3-hydroxytetradecanoyl)glucosamine. Reaction R04550.
Step 4: UDP-2,3-bis(3-hydroxytetradecanoyl)glucosamine => Lipid X. Reaction R04549.
Step 5: UDP-2,3-bis(3-hydroxytetradecanoyl)glucosamine + Lipid X => Lipid A disaccharide. UDP-2,3-bis(3-hydroxytetradecanoyl)glucosamine + Lipid X <=> UDP + Lipid A disaccharide (R04606, EC 2.4.1.182). Catalysed by lipid-A-disaccharide synthase: lpxB (NUG20_13970).
Step 6: Lipid A disaccharide => 2,3,2'3'-Tetrakis(3-hydroxytetradecanoyl)-D-glucosaminyl-1,6-beta-D-glucosamine 1,4'-bisphosphate. ATP + Lipid A disaccharide <=> ADP + 2,3,2'3'-Tetrakis(3-hydroxytetradecanoyl)-D-glucosaminyl-1,6-beta-D-glucosamine 1,4'-bisphosphate (R04657, EC 2.7.1.130). Catalysed by tetraacyldisaccharide 4'-kinase: lpxK (NUG20_09120).
Step 7: 2,3,2'3'-Tetrakis(3-hydroxytetradecanoyl)-D-glucosaminyl-1,6-beta-D-glucosamine 1,4'-bisphosphate => 3-Deoxy-D-manno-octulosonyl-lipid IV(A). 2,3,2'3'-Tetrakis(3-hydroxytetradecanoyl)-D-glucosaminyl-1,6-beta-D-glucosamine 1,4'-bisphosphate + CMP-3-deoxy-D-manno-octulosonate <=> 3-Deoxy-D-manno-octulosonyl-lipid IV(A) + CMP (R04658, EC 2.4.99.12). Catalysed by 3-deoxy-D-manno-octulosonic-acid transferase: waaA (NUG20_17340).
Step 8: 3-Deoxy-D-manno-octulosonyl-lipid IV(A) => KDO2-lipid IVA. 3-Deoxy-D-manno-octulosonyl-lipid IV(A) + CMP-3-deoxy-D-manno-octulosonate <=> KDO2-lipid IVA + CMP (R05074, EC 2.4.99.13). Catalysed by 3-deoxy-D-manno-octulosonic-acid transferase: waaA.
Step 9: KDO2-lipid IVA => Lauroyl-KDO2-lipid IV(A). Reaction R05146.
Step 10: Lauroyl-KDO2-lipid IV(A) => KDO2-lipid A. Reaction R05075.

[Further reactions]
3-Deoxy-D-manno-octulosonyl-lipid IV(A) + CMP-3-deoxy-D-manno-octulosonate <=> Di[3-deoxy-D-manno-octulosonyl]-lipid IV(A) + CMP (R06285, EC 2.4.99.13). Catalysed by 3-deoxy-D-manno-octulosonic-acid transferase: waaA.
